Microbial metabolism in diverse environments - Paraburkholderia aromaticivorans (part 2 of 4)
KEGG pathway parb01120
Organism: Paraburkholderia aromaticivorans (Prokaryotes > Bacteria > Betaproteobacteria > Paraburkholderia)
Derived from the reference map by orthology, which does not show that the pathway is active here.

Formaldehyde assimilation, serine pathway (module M00346, partly present):
Step 2: L-Serine <=> Hydroxypyruvate. L-Serine + Glyoxylate <=> Hydroxypyruvate + Glycine (R00588, EC 2.6.1.45). Catalysed by alanine-glyoxylate transaminase / serine-glyoxylate transaminase / serine-pyruvate transaminase: CJU94_02290, CJU94_28760.
Step 3: Hydroxypyruvate <=> D-Glycerate. D-Glycerate + NAD+ <=> Hydroxypyruvate + NADH + H+ (R01388, EC 1.1.1.29, 1.1.1.81). Catalysed by glycerate dehydrogenase: CJU94_31820; glyoxylate/hydroxypyruvate/2-ketogluconate reductase: CJU94_10290, CJU94_13950, CJU94_34420; glyoxylate/hydroxypyruvate reductase: CJU94_04310, CJU94_32010.
Step 4: D-Glycerate <=> 2-Phospho-D-glycerate. D-Glycerate + ATP <=> 2-Phospho-D-glycerate + ADP (R08572, EC 2.7.1.165). Catalysed by glycerate 2-kinase: CJU94_15485; glycerate 2-kinase: CJU94_11960.
Step 5: 2-Phospho-D-glycerate <=> Phosphoenolpyruvate. 2-Phospho-D-glycerate <=> Phosphoenolpyruvate + H2O (R00658, EC 4.2.1.11). Catalysed by enolase 1/2/3: CJU94_11950, CJU94_12320.
Step 6: Phosphoenolpyruvate <=> Oxaloacetate. Reaction R00345 (CJU94_00855), as in step 3 of module M00173.
Step 7: Oxaloacetate <=> (S)-Malate. Reaction R00342 (CJU94_29170), as in step 8 of module M00982.
Step 8: (S)-Malate <=> L-Malyl-CoA. Reaction R01256. No gene is listed for this step.
Step 9: L-Malyl-CoA <=> Glyoxylate. Reaction R00473. No gene is listed for this step.
Step 10: Glyoxylate <=> Glycine. Reaction R00588 (CJU94_02290, CJU94_28760), as in step 2 of module M00346.

Phenylacetate degradation, phenylaxetate => acetyl-CoA/succinyl-CoA (module M00878, partly present):
Step 1: Phenylacetic acid <=> Phenylacetyl-CoA. ATP + Phenylacetic acid + CoA <=> AMP + Diphosphate + Phenylacetyl-CoA (R02539, EC 6.2.1.30). Catalysed by phenylacetate-CoA ligase: paaF (CJU94_07490).
Step 2: Phenylacetyl-CoA <=> 2-(1,2-Epoxy-1,2-dihydrophenyl)acetyl-CoA. Phenylacetyl-CoA + Oxygen + NADPH + H+ <=> 2-(1,2-Epoxy-1,2-dihydrophenyl)acetyl-CoA + H2O + NADP+ (R09838, EC 1.14.13.149). Catalysed by ring-1,2-phenylacetyl-CoA epoxidase subunit PaaA: CJU94_06585; ring-1,2-phenylacetyl-CoA epoxidase subunit PaaB: CJU94_06580; ring-1,2-phenylacetyl-CoA epoxidase subunit PaaC: paaI (CJU94_06575); ring-1,2-phenylacetyl-CoA epoxidase subunit PaaD: paaJ (CJU94_06570); ring-1,2-phenylacetyl-CoA epoxidase subunit PaaE: CJU94_06565.
Step 3: 2-(1,2-Epoxy-1,2-dihydrophenyl)acetyl-CoA <=> 2-Oxepin-2(3H)-ylideneacetyl-CoA (R09837, EC 5.3.3.18). Catalysed by 2-(1,2-epoxy-1,2-dihydrophenyl)acetyl-CoA isomerase: CJU94_07500.
Step 4: 2-Oxepin-2(3H)-ylideneacetyl-CoA <=> 3-Oxo-5,6-dehydrosuberyl-CoA semialdehyde. Reaction R09836. No gene is listed for this step.
Step 5: 3-Oxo-5,6-dehydrosuberyl-CoA semialdehyde <=> 3-Oxo-5,6-dehydrosuberyl-CoA. Reaction R09820. No gene is listed for this step.
Step 6: 3-Oxo-5,6-dehydrosuberyl-CoA <=> 5-Carboxy-2-pentenoyl-CoA. 3-Oxo-5,6-dehydrosuberyl-CoA + CoA <=> 5-Carboxy-2-pentenoyl-CoA + Acetyl-CoA (R09839, EC 2.3.1.223). Catalysed by 2-(1,2-epoxy-1,2-dihydrophenyl)acetyl-CoA isomerase: CJU94_07500.
Step 7: 5-Carboxy-2-pentenoyl-CoA <=> (3S)-3-Hydroxyadipyl-CoA. 5-Carboxy-2-pentenoyl-CoA + H2O <=> (3S)-3-Hydroxyadipyl-CoA (R06942, EC 4.2.1.17). Catalysed by enoyl-CoA hydratase: CJU94_07515.
Step 8: (3S)-3-Hydroxyadipyl-CoA <=> 3-Oxoadipyl-CoA. (3S)-3-Hydroxyadipyl-CoA + NAD+ <=> 3-Oxoadipyl-CoA + NADH + H+ (R06941, EC 1.1.1.157). Catalysed by 3-hydroxybutyryl-CoA dehydrogenase: CJU94_18385, CJU94_27565, CJU94_29050.
Step 9: 3-Oxoadipyl-CoA <=> Succinyl-CoA. Succinyl-CoA + Acetyl-CoA <=> CoA + 3-Oxoadipyl-CoA (R00829, EC 2.3.1.16, 2.3.1.174). Catalysed by acetyl-CoA acyltransferase: CJU94_15355, CJU94_02945; 3-oxoadipyl-CoA thiolase: pcaF (CJU94_07505), pcaF (CJU94_32765).

Galacturonate degradation, bacteria, galacturonate => pyruvate + glyceraldehyde-3P (module M00631, partly present):
Step 1: D-Galacturonate <=> D-Tagaturonate. Reaction R01983. No gene is listed for this step.
Step 2: D-Tagaturonate <=> D-Altronate. Reaction R02555. No gene is listed for this step.
Step 3: D-Altronate <=> 2-Dehydro-3-deoxy-D-gluconate. D-Altronate <=> 2-Dehydro-3-deoxy-D-gluconate + H2O (R01540, EC 4.2.1.7). Catalysed by altronate dehydratase small subunit: CJU94_28970; altronate dehydratase large subunit: CJU94_28975.
Step 4: 2-Dehydro-3-deoxy-D-gluconate <=> 2-Dehydro-3-deoxy-6-phospho-D-gluconate. ATP + 2-Dehydro-3-deoxy-D-gluconate <=> ADP + 2-Dehydro-3-deoxy-6-phospho-D-gluconate (R01541, EC 2.7.1.45). Catalysed by 2-dehydro-3-deoxygluconokinase: CJU94_13940, CJU94_15915.
Step 5: 2-Dehydro-3-deoxy-6-phospho-D-gluconate <=> Pyruvate + D-Glyceraldehyde 3-phosphate. Reaction R05605 (CJU94_08110), as in step 4 of module M00008.

Dimethylsulfoniopropionate (DMSP) degradation, demethylation pathway, DMSP => methanethiol (module M00990, partly present):
Step 1: S,S-Dimethyl-beta-propiothetin <=> 3-(Methylthio)propanoate. Reaction R10333. No gene is listed for this step.
Step 2: 3-(Methylthio)propanoate <=> 3-(Methylthio)propanoyl-CoA. ATP + 3-(Methylthio)propanoate + CoA <=> AMP + Diphosphate + 3-(Methylthio)propanoyl-CoA (R10820, EC 6.2.1.44). Catalysed by 3-(methylthio)propionyl---CoA ligase: CJU94_03565, CJU94_15365, CJU94_27545, CJU94_29610.
Step 3: 3-(Methylthio)propanoyl-CoA <=> 3-(Methylthio)acryloyl-CoA. 3-(Methylthio)propanoyl-CoA + Acceptor <=> 3-(Methylthio)acryloyl-CoA + Reduced acceptor (R11130, EC 1.3.99.41). Catalysed by 3-(methylsulfanyl)propanoyl-CoA dehydrogenase: CJU94_02955, CJU94_10020, CJU94_27550.
Step 4: 3-(Methylthio)acryloyl-CoA <=> Methanethiol + Acetaldehyde. Reaction R10936. No gene is listed for this step.

Further reactions:
  Acetyl-CoA <=> Malonyl-CoA. ATP + Acetyl-CoA + HCO3- <=> ADP + Orthophosphate + Malonyl-CoA (R00742, EC 6.4.1.2). Catalysed by acetyl-CoA carboxylase, biotin carboxylase subunit: accC (CJU94_07835); acetyl-CoA carboxylase carboxyl transferase subunit alpha: CJU94_12590; acetyl-CoA carboxylase carboxyl transferase subunit beta: CJU94_29265; acetyl-CoA carboxylase biotin carboxyl carrier protein: accB (CJU94_07840).
  3-Hydroxypropionyl-CoA <=> Propenoyl-CoA. 3-Hydroxypropionyl-CoA <=> Propenoyl-CoA + H2O (R03045, EC 4.2.1.17). Catalysed by enoyl-CoA hydratase: CJU94_07515.
  3-Methylfumaryl-CoA <=> (3S)-Citramalyl-CoA. 3-Methylfumaryl-CoA + H2O <=> (3S)-Citramalyl-CoA (R09282, EC 4.2.1.153). Catalysed by 3-methylfumaryl-CoA hydratase: CJU94_30260.
  Crotonoyl-CoA <=> (S)-3-Hydroxybutanoyl-CoA. (S)-3-Hydroxybutanoyl-CoA <=> Crotonoyl-CoA + H2O (R03026, EC 4.2.1.17). Catalysed by enoyl-CoA hydratase: CJU94_07515.
  (S)-3-Hydroxybutanoyl-CoA <=> Acetoacetyl-CoA. (S)-3-Hydroxybutanoyl-CoA + NAD+ <=> Acetoacetyl-CoA + NADH + H+ (R01975, EC 1.1.1.35). Catalysed by 3-hydroxyacyl-CoA dehydrogenase: CJU94_02950, CJU94_11250, CJU94_15360.
  Acetoacetyl-CoA <=> Acetyl-CoA. 2 Acetyl-CoA <=> CoA + Acetoacetyl-CoA (R00238, EC 2.3.1.16, 2.3.1.9). Catalysed by acetyl-CoA C-acetyltransferase: CJU94_04245, CJU94_15355, CJU94_15910, CJU94_15940, CJU94_16755, CJU94_25585, CJU94_27560; acetyl-CoA acyltransferase: CJU94_15355, CJU94_02945.
  Acetoacetyl-CoA <=> (R)-3-Hydroxybutanoyl-CoA. (R)-3-Hydroxybutanoyl-CoA + NADP+ <=> Acetoacetyl-CoA + NADPH + H+ (R01977, EC 1.1.1.36). Catalysed by acetoacetyl-CoA reductase: CJU94_13330, CJU94_15935, CJU94_27600, CJU94_39090.
  Oxaloacetate + Acetyl-CoA <=> Citrate. Citrate + CoA <=> Acetyl-CoA + H2O + Oxaloacetate (R00351, EC 2.3.3.1, 2.3.3.5). Catalysed by citrate synthase: CJU94_09050, gltA (CJU94_23490), CJU94_27700, gltA (CJU94_29205); 2-methylcitrate synthase: CJU94_29160, CJU94_32080.
  Isocitrate <=> Oxalosuccinate. Isocitrate + NADP+ <=> Oxalosuccinate + NADPH + H+ (R01899, EC 1.1.1.42). Catalysed by isocitrate dehydrogenase: CJU94_09130, CJU94_26875.
  Oxalosuccinate <=> 2-Oxoglutarate. Oxalosuccinate <=> 2-Oxoglutarate + CO2 (R00268, EC 1.1.1.42). Catalysed by isocitrate dehydrogenase: CJU94_09130, CJU94_26875.
  2-Oxoglutarate <=> L-Glutamate. L-Glutamate + NADP+ + H2O <=> 2-Oxoglutarate + Ammonia + NADPH + H+ (R00248, EC 1.4.1.13, 1.4.1.3). Catalysed by glutamate dehydrogenase (NAD(P)+): CJU94_08140; glutamate synthase (NADPH) large chain: CJU94_06975; glutamate synthase (NADPH) small chain: gltD (CJU94_06980).
  5-Oxopentanoate <=> Glutarate. 5-Oxopentanoate + NAD+ + H2O <=> Glutarate + NADH + H+ (R02401, EC 1.2.1.20). Catalysed by succinate-semialdehyde dehydrogenase / glutarate-semialdehyde dehydrogenase: CJU94_14320, CJU94_24935, CJU94_26735, gabD (CJU94_31925).
  Glutarate <=> Glutaryl-CoA. Glutarate + Succinyl-CoA <=> Glutaryl-CoA + Succinate (R13035, EC 2.8.3.-). Catalysed by glutaryl-CoA transferase: CJU94_10830.
  Glutaryl-CoA <=> Crotonoyl-CoA. Glutaryl-CoA + Electron-transferring flavoprotein <=> Crotonoyl-CoA + Reduced electron-transferring flavoprotein + CO2 (R02488, EC 1.3.8.6). Catalysed by glutaryl-CoA dehydrogenase: CJU94_02360.
  L-Lysine <=> D-Lysine (R00460, EC 5.1.1.10). Catalysed by amino-acid racemase: CJU94_12105.
  D-Lysine <=> 6-Amino-2-oxohexanoate (R13034). Catalysed by D-lysine oxidase: CJU94_25265.
  Delta1-Piperideine-2-carboxylate <=> L-Pipecolate. L-Pipecolate + NADP+ <=> Delta1-Piperideine-2-carboxylate + NADPH + H+ (R02203, EC 1.5.1.1). Catalysed by 1-piperideine-2-carboxylate/1-pyrroline-2-carboxylate reductase [NAD(P)H]: CJU94_20935.
  L-2-Aminoadipate 6-semialdehyde <=> L-2-Aminoadipate (R13037). Catalysed by L-aminoadipate-semialdehyde dehydrogenase: CJU94_30270.
  CO2 <=> Formylmethanofuran. Formylmethanofuran + 2 Oxidized ferredoxin + H2O <=> Methanofuran + 2 Reduced ferredoxin + CO2 + 2 H+ (R03015, EC 1.2.7.12). Catalysed by formylmethanofuran dehydrogenase subunit A: CJU94_31070; formylmethanofuran dehydrogenase subunit B: CJU94_31075; formylmethanofuran dehydrogenase subunit C: CJU94_31060.
  Formylmethanofuran <=> 5-Formyl-5,6,7,8-tetrahydromethanopterin. Formylmethanofuran + 5,6,7,8-Tetrahydromethanopterin <=> Methanofuran + 5-Formyl-5,6,7,8-tetrahydromethanopterin (R03390, EC 2.3.1.101). Catalysed by formylmethanofuran--tetrahydromethanopterin N-formyltransferase: fhcD (CJU94_31065).
  5-Formyl-5,6,7,8-tetrahydromethanopterin <=> 5,10-Methenyltetrahydromethanopterin. 5,10-Methenyltetrahydromethanopterin + H2O <=> 5-Formyl-5,6,7,8-tetrahydromethanopterin + H+ (R03464, EC 3.5.4.27). Catalysed by methenyltetrahydromethanopterin cyclohydrolase: CJU94_31195.
  Acetate <=> Acetyl-CoA. ATP + Acetate + CoA <=> AMP + Diphosphate + Acetyl-CoA (R00235, EC 6.2.1.1). Catalysed by acetyl-CoA synthetase: CJU94_11275, acs (CJU94_13285), acs (CJU94_18040), CJU94_23590.
  10-Formyltetrahydrofolate <=> 5,10-Methenyltetrahydrofolate. 5,10-Methenyltetrahydrofolate + H2O <=> 10-Formyltetrahydrofolate + H+ (R01655, EC 3.5.4.9). Catalysed by methylenetetrahydrofolate dehydrogenase (NADP+) / methenyltetrahydrofolate cyclohydrolase: CJU94_12125.
  5,10-Methenyltetrahydrofolate <=> 5,10-Methylenetetrahydrofolate. 5,10-Methylenetetrahydrofolate + NADP+ <=> 5,10-Methenyltetrahydrofolate + NADPH (R01220, EC 1.5.1.5). Catalysed by methylenetetrahydrofolate dehydrogenase (NADP+) / methenyltetrahydrofolate cyclohydrolase: CJU94_12125.
  5,10-Methylenetetrahydrofolate <=> 5-Methyltetrahydrofolate. 5-Methyltetrahydrofolate + NAD+ <=> 5,10-Methylenetetrahydrofolate + NADH + H+ (R07168, EC 1.5.1.54). Catalysed by methylenetetrahydrofolate reductase (NADH): metF (CJU94_06270).
  Nicotinate <=> 6-Hydroxynicotinate. Nicotinate + H2O + 2 Ferricytochrome <=> 6-Hydroxynicotinate + 2 Ferrocytochrome + 2 H+ (R09473, EC 1.17.2.1). Catalysed by nicotinate dehydrogenase subunit A: CJU94_26120, CJU94_31355; nicotinate dehydrogenase subunit B: CJU94_26115, CJU94_31350.
  Maleic acid <=> Fumarate (R01087, EC 5.2.1.1). Catalysed by maleate isomerase: CJU94_11795.
  (2R)-3-Sulfolactate <=> 3-Sulfopyruvate. (2R)-3-Sulfolactate + NAD+ <=> 3-Sulfopyruvate + NADH + H+ (R07136, EC 1.1.1.37). Catalysed by malate dehydrogenase: CJU94_29170.
  D-Galactonate <=> 2-Dehydro-3-deoxy-D-galactonate. D-Galactonate <=> 2-Dehydro-3-deoxy-D-galactonate + H2O (R03033, EC 4.2.1.6). Catalysed by galactonate dehydratase: CJU94_08440.
  L-Aspartate <=> 4-Phospho-L-aspartate. ATP + L-Aspartate <=> ADP + 4-Phospho-L-aspartate (R00480, EC 2.7.2.4). Catalysed by aspartate kinase: CJU94_12600.
  4-Phospho-L-aspartate <=> L-Aspartate 4-semialdehyde. L-Aspartate 4-semialdehyde + Orthophosphate + NADP+ <=> 4-Phospho-L-aspartate + NADPH + H+ (R02291, EC 1.2.1.11). Catalysed by aspartate-semialdehyde dehydrogenase: asd (CJU94_29230).
  3-Oxopropanoate <=> Acetyl-CoA. 3-Oxopropanoate + CoA + NAD+ <=> Acetyl-CoA + CO2 + NADH + H+ (R00705, EC 1.2.1.18, 1.2.1.27). Catalysed by malonate-semialdehyde dehydrogenase (acetylating) / methylmalonate-semialdehyde dehydrogenase: mmsA (CJU94_05605), mmsA (CJU94_20100), mmsA (CJU94_23585).
  3-Oxopropanoate <=> Acetyl-CoA. 3-Oxopropanoate + CoA + NADP+ <=> Acetyl-CoA + CO2 + NADPH + H+ (R00706, EC 1.2.1.18). Catalysed by malonate-semialdehyde dehydrogenase (acetylating) / methylmalonate-semialdehyde dehydrogenase: mmsA.
  D-Fructose 6-phosphate <=> D-Fructose 1,6-bisphosphate. ATP + D-Fructose 6-phosphate <=> ADP + D-Fructose 1,6-bisphosphate (R00756, EC 2.7.1.11). Catalysed by 6-phosphofructokinase 2: CJU94_13505.
  (S)-Malate <=> Pyruvate + CO2. (S)-Malate + NADP+ <=> Pyruvate + CO2 + NADPH + H+ (R00216, EC 1.1.1.40). Catalysed by malate dehydrogenase (oxaloacetate-decarboxylating)(NADP+): CJU94_06525, CJU94_07970, CJU94_17700.
  Toluene <=> Benzyl alcohol. Benzyl alcohol + 2 Oxidized ferredoxin + H2O <=> Toluene + Oxygen + 2 Reduced ferredoxin + 2 H+ (R02550, EC 1.14.13.-). Catalysed by toluene monooxygenase system protein A: CJU94_38140; toluene monooxygenase system protein B: CJU94_38145; toluene monooxygenase system ferredoxin subunit: CJU94_38150; toluene monooxygenase system protein D: CJU94_38155; toluene monooxygenase system protein E: CJU94_38160; toluene monooxygenase electron transfer component: CJU94_38165.
  Nitrite <=> Ammonia. Ammonia + 3 NAD+ + 2 H2O <=> Nitrite + 3 NADH + 3 H+ (R00787, EC 1.7.1.15). Catalysed by nitrite reductase (NADH) large subunit: CJU94_15075; nitrite reductase (NADH) small subunit: nirD (CJU94_15070).
  Methanol <=> Formaldehyde. Methanol + 2 Ferricytochrome cL <=> Formaldehyde + 2 Ferrocytochrome cL + 2 H+ (R01146, EC 1.1.2.10). Catalysed by lanthanide-dependent methanol dehydrogenase: CJU94_31220.
  Thiosulfate <=> Sulfate. Thiosulfate + 5 H2O + 8 Ferricytochrome c <=> 2 Sulfate + 8 Ferrocytochrome c + 10 H+ (R10151). Catalysed by sulfane dehydrogenase subunit SoxC: soxC (CJU94_14805); S-disulfanyl-L-cysteine oxidoreductase SoxD: CJU94_14810.
  Anthranilate <=> Catechol. Anthranilate + Oxygen + NADH + H+ <=> Catechol + Ammonia + CO2 + NAD+ (R00823, EC 1.14.12.1). Catalysed by anthranilate 1,2-dioxygenase (deaminating, decarboxylating) small subunit: CJU94_37915; anthranilate 1,2-dioxygenase large subunit: CJU94_37820, CJU94_37845; anthranilate 1,2-dioxygenase small subunit: CJU94_37825, CJU94_37850; anthranilate 1,2-dioxygenase ferredoxin component: CJU94_39235.
  Anthranilate <=> Catechol. Anthranilate + Oxygen + NADPH + H+ <=> Catechol + Ammonia + CO2 + NADP+ (R00825, EC 1.14.12.1). Catalysed by anthranilate 1,2-dioxygenase (deaminating, decarboxylating) small subunit: CJU94_37915; anthranilate 1,2-dioxygenase large subunit: CJU94_37820, CJU94_37845; anthranilate 1,2-dioxygenase small subunit: CJU94_37825, CJU94_37850; anthranilate 1,2-dioxygenase ferredoxin component: CJU94_39235.
  Acetaldehyde <=> Acetate. Acetaldehyde + NAD+ + H2O <=> Acetate + NADH + H+ (R00710, EC 1.2.1.3). Catalysed by aldehyde dehydrogenase (NAD+): CJU94_00800, CJU94_13770, CJU94_17490, CJU94_22200, CJU94_27445, CJU94_29890, CJU94_31770, CJU94_32020, CJU94_32300.
  Acetate <=> Acetyl-CoA. ATP + Acetate + CoA <=> ADP + Acetyl-CoA + Orthophosphate (R00229, EC 6.2.1.13). Catalysed by acetate---CoA ligase (ADP-forming): CJU94_35390.
  Acetaldehyde <=> Acetate. Acetaldehyde + NADP+ + H2O <=> Acetate + NADPH + H+ (R00711, EC 1.2.1.-). Catalysed by aldehyde dehydrogenase: CJU94_14955.
  Acetylene <=> Ethylene. Acetylene + Reduced ferredoxin + 2 H+ + ATP + H2O <=> Ethylene + Oxidized ferredoxin + ADP + Orthophosphate (R05496, EC 1.18.6.1). Catalysed by nitrogenase molybdenum-iron protein alpha chain: nifD (CJU94_32990); nitrogenase iron protein NifH: nifH (CJU94_32995); nitrogenase molybdenum-iron protein beta chain: nifK (CJU94_36080).
  Glycolate <=> Glyoxylate. Glycolate + NADP+ <=> Glyoxylate + NADPH + H+ (R00465, EC 1.1.1.79). Catalysed by glyoxylate/hydroxypyruvate/2-ketogluconate reductase: CJU94_10290, CJU94_13950, CJU94_34420; glyoxylate/hydroxypyruvate reductase: CJU94_04310, CJU94_32010.
  Glycolate <=> Glyoxylate. Glycolate + Oxygen <=> Glyoxylate + Hydrogen peroxide (R00475, EC 1.1.3.15). Catalysed by glycolate dehydrogenase FAD-linked subunit: CJU94_02640, CJU94_15105; glycolate dehydrogenase FAD-binding subunit: CJU94_02645, CJU94_15110; glycolate dehydrogenase iron-sulfur subunit: CJU94_02650, CJU94_15115.
  Glycolate <=> Glyoxylate. Glycolate + Acceptor <=> Glyoxylate + Reduced acceptor (R00476, EC 1.1.99.14). Catalysed by glycolate dehydrogenase FAD-linked subunit: CJU94_02640, CJU94_15105; glycolate dehydrogenase FAD-binding subunit: CJU94_02645, CJU94_15110; glycolate dehydrogenase iron-sulfur subunit: CJU94_02650, CJU94_15115.
  Glycolate <=> Glyoxylate. Glycolate + NAD+ <=> Glyoxylate + NADH + H+ (R00717, EC 1.1.1.29). Catalysed by glycerate dehydrogenase: CJU94_31820.
  Succinate + 2-Hydroxy-2,4-pentadienoate <=> 2-Hydroxy-6-oxonona-2,4-diene-1,9-dioate. 2-Hydroxy-2,4-pentadienoate + Succinate <=> 2-Hydroxy-6-oxonona-2,4-diene-1,9-dioate + H2O (R02603, EC 3.7.1.14). Catalysed by 2-hydroxy-6-oxonona-2,4-dienedioate hydrolase: CJU94_31740.
  Succinate <=> Succinyl-CoA. Succinyl-CoA + Acetate <=> Acetyl-CoA + Succinate (R10343, EC 2.8.3.18). Catalysed by succinyl-CoA:acetate CoA-transferase: CJU94_20410.
  Fumarate + Acetoacetate <=> 4-Fumarylacetoacetate. Acetoacetate + Fumarate <=> 4-Fumarylacetoacetate + H2O (R01364, EC 3.7.1.2). Catalysed by fumarylacetoacetase: fahA (CJU94_02335); fumarylacetoacetate (FAA) hydrolase: CJU94_04150.
  (S)-Malate <=> Glyoxylate. (S)-Malate + CoA <=> Acetyl-CoA + H2O + Glyoxylate (R00472, EC 2.3.3.9). Catalysed by malate synthase: CJU94_12700, CJU94_15125.
  Pyruvate <=> Phosphoenolpyruvate. ATP + Pyruvate <=> ADP + Phosphoenolpyruvate (R00200, EC 2.7.1.40). Catalysed by pyruvate kinase: pyk (CJU94_08585), pyk (CJU94_11955).
  Phosphoenolpyruvate <=> 3-Phosphonopyruvate (R00661, EC 5.4.2.9). Catalysed by phosphoenolpyruvate phosphomutase: aepX (CJU94_32420).
  3-Phosphonopyruvate <=> Phosphonoacetaldehyde. 3-Phosphonopyruvate <=> Phosphonoacetaldehyde + CO2 (R04053, EC 4.1.1.82). Catalysed by phosphonopyruvate decarboxylase: aepY (CJU94_32425).
  Phosphonoacetaldehyde <=> Acetaldehyde. Phosphonoacetaldehyde + H2O <=> Acetaldehyde + Orthophosphate (R00747, EC 3.11.1.1). Catalysed by phosphonoacetaldehyde hydrolase: CJU94_14620.
  Phosphonoacetaldehyde <=> Phosphonoacetate. Phosphonoacetaldehyde + NAD+ + H2O <=> Phosphonoacetate + NADH + H+ (R04251, EC 1.2.1.-). Catalysed by phosphonoacetaldehyde dehydrogenase: CJU94_20360, CJU94_25845.
  Phosphonoacetate <=> Acetate. Phosphonoacetate + H2O <=> Acetate + Orthophosphate (R00318, EC 3.11.1.2). Catalysed by phosphonoacetate hydrolase: phnA (CJU94_20355).
  Pyruvate <=> Acetyl-CoA. Pyruvate + CoA + NAD+ <=> Acetyl-CoA + CO2 + NADH + H+ (R00209, EC 1.2.1.104). Catalysed by pyruvate dehydrogenase E1 component: CJU94_05330, aceE (CJU94_12150), CJU94_24750; dihydrolipoyl dehydrogenase: lpdA (CJU94_12160), lpdA (CJU94_16910), lpdA (CJU94_24700); pyruvate dehydrogenase E2 component (dihydrolipoyllysine-residue acetyltransferase): aceF (CJU94_12155), aceF (CJU94_24705), CJU94_27740.
  Pyruvate + Succinate semialdehyde <=> 2,4-Dihydroxyhept-2-enedioate. Succinate semialdehyde + Pyruvate <=> 2,4-Dihydroxyhept-2-enedioate (R01647, EC 4.1.2.52). Catalysed by 4-hydroxy-2-oxoheptanedioate aldolase: hpaI (CJU94_20010).
  Succinate semialdehyde <=> Succinate. Succinate semialdehyde + NAD+ + H2O <=> Succinate + NADH + H+ (R00713, EC 1.2.1.16). Catalysed by succinate-semialdehyde dehydrogenase / glutarate-semialdehyde dehydrogenase: CJU94_14320, CJU94_24935, CJU94_26735, gabD.
  Succinate semialdehyde <=> Succinate. Succinate semialdehyde + NADP+ + H2O <=> Succinate + NADPH + H+ (R00714, EC 1.2.1.16, 1.2.1.79). Catalysed by succinate-semialdehyde dehydrogenase / glutarate-semialdehyde dehydrogenase: CJU94_14320, CJU94_24935, CJU94_26735, gabD.
  (S)-3-Hydroxybutanoyl-CoA <=> Acetoacetyl-CoA. (S)-3-Hydroxybutanoyl-CoA + NADP+ <=> Acetoacetyl-CoA + NADPH + H+ (R01976, EC 1.1.1.157). Catalysed by 3-hydroxybutyryl-CoA dehydrogenase: CJU94_18385, CJU94_27565, CJU94_29050.
  4-Methylcatechol <=> 3-Methyl-cis,cis-hexadienedioate. 4-Methylcatechol + Oxygen <=> 3-Methyl-cis,cis-hexadienedioate (R05299, EC 1.13.11.1). Catalysed by catechol 1,2-dioxygenase: catA.
  3-Methyl-cis,cis-hexadienedioate <=> 3-Methylmuconolactone (R09229, EC 5.5.1.1). Catalysed by muconate cycloisomerase: CJU94_14570, CJU94_35215.
  Oxaloacetate <=> Phosphoenolpyruvate. GTP + Oxaloacetate <=> GDP + Phosphoenolpyruvate + CO2 (R00431, EC 4.1.1.32). Catalysed by phosphoenolpyruvate carboxykinase (GTP): CJU94_05000.
  Oxaloacetate <=> Phosphoenolpyruvate. ITP + Oxaloacetate <=> IDP + Phosphoenolpyruvate + CO2 (R00726, EC 4.1.1.32). Catalysed by phosphoenolpyruvate carboxykinase (GTP): CJU94_05000.
  L-Glutamate <=> L-Glutamine. 2 L-Glutamate + NADP+ <=> L-Glutamine + 2-Oxoglutarate + NADPH + H+ (R00114, EC 1.4.1.13). Catalysed by glutamate synthase (NADPH) large chain: CJU94_06975; glutamate synthase (NADPH) small chain: gltD.
  L-Glutamate <=> 2-Oxoglutarate. L-Glutamate + NAD+ + H2O <=> 2-Oxoglutarate + Ammonia + NADH + H+ (R00243, EC 1.4.1.2, 1.4.1.3). Catalysed by glutamate dehydrogenase (NAD(P)+): CJU94_08140; glutamate dehydrogenase: CJU94_24880.
  2-Oxoglutarate <=> Succinyl-CoA. 2-Oxoglutarate + CoA + NAD+ <=> Succinyl-CoA + CO2 + NADH + H+ (R08549, EC 1.2.1.105). Catalysed by 2-oxoglutarate dehydrogenase E1 component: CJU94_01150, CJU94_16920; dihydrolipoyl dehydrogenase: lpdA; 2-oxoglutarate dehydrogenase E2 component (dihydrolipoamide succinyltransferase): CJU94_16915.
  4-Aminobutanoate <=> Succinate semialdehyde. 4-Aminobutanoate + 2-Oxoglutarate <=> Succinate semialdehyde + L-Glutamate (R01648, EC 2.6.1.19). Catalysed by 4-aminobutyrate aminotransferase: CJU94_24930.
  L-Glutamate <=> L-Glutamyl-tRNA(Glu). tRNA(Glu) + L-Glutamate + ATP <=> L-Glutamyl-tRNA(Glu) + Diphosphate + AMP (R05578, EC 6.1.1.17). Catalysed by glutamyl-tRNA synthetase: CJU94_12650.
  L-Glutamyl-tRNA(Glu) <=> (S)-4-Amino-5-oxopentanoate. L-Glutamyl-tRNA(Glu) + NADPH + H+ <=> (S)-4-Amino-5-oxopentanoate + tRNA(Glu) + NADP+ (R04109, EC 1.2.1.70). Catalysed by glutamyl-tRNA reductase: CJU94_07345.
  (S)-4-Amino-5-oxopentanoate <=> 5-Aminolevulinate. 5-Aminolevulinate <=> (S)-4-Amino-5-oxopentanoate (R02272, EC 5.4.3.8). Catalysed by glutamate-1-semialdehyde 2,1-aminomutase: hemL (CJU94_09465).
  5-Aminolevulinate <=> Porphobilinogen. 2 5-Aminolevulinate <=> Porphobilinogen + 2 H2O (R00036, EC 4.2.1.24). Catalysed by porphobilinogen synthase: CJU94_06870.
  Porphobilinogen <=> Hydroxymethylbilane. 4 Porphobilinogen + H2O <=> Hydroxymethylbilane + 4 Ammonia (R00084, EC 2.5.1.61). Catalysed by hydroxymethylbilane synthase: CJU94_00850.
  Hydroxymethylbilane <=> Uroporphyrinogen III. Hydroxymethylbilane <=> Uroporphyrinogen III + H2O (R03165, EC 4.2.1.75). Catalysed by uroporphyrinogen III methyltransferase / synthase: CJU94_00845.
  Uroporphyrinogen III <=> Precorrin 2. 2 S-Adenosyl-L-methionine + Uroporphyrinogen III <=> 2 S-Adenosyl-L-homocysteine + Precorrin 2 (R03194, EC 2.1.1.107). Catalysed by uroporphyrin-III C-methyltransferase: cobA (CJU94_01390), cobA (CJU94_15085), cobA (CJU94_21285); uroporphyrinogen III methyltransferase / synthase: CJU94_00845.
  Isocitrate <=> Glyoxylate. Isocitrate <=> Succinate + Glyoxylate (R00479, EC 4.1.3.1). Catalysed by isocitrate/methylisocitrate lyase: CJU94_12720, CJU94_30490.
  Isocitrate <=> 2-Oxoglutarate. Isocitrate + NAD+ <=> 2-Oxoglutarate + CO2 + NADH + H+ (R00709, EC 1.1.1.41). Catalysed by isocitrate dehydrogenase (NAD+): CJU94_33220.
  3-Phospho-D-glycerate <=> 3-Phosphonooxypyruvate. 3-Phospho-D-glycerate + NAD+ <=> 3-Phosphonooxypyruvate + NADH + H+ (R01513, EC 1.1.1.95). Catalysed by D-3-phosphoglycerate dehydrogenase / 2-oxoglutarate reductase: CJU94_05005.
  Glycerone phosphate <=> Methylglyoxal. Glycerone phosphate <=> Methylglyoxal + Orthophosphate (R01016, EC 4.2.3.3). Catalysed by methylglyoxal synthase: CJU94_18745.
  D-Fructose 6-phosphate <=> D-Erythrose 4-phosphate. D-Fructose 6-phosphate + Orthophosphate <=> Acetyl phosphate + D-Erythrose 4-phosphate + H2O (R00761, EC 4.1.2.22). Catalysed by xylulose-5-phosphate/fructose-6-phosphate phosphoketolase: CJU94_22465.
  D-Ribose 5-phosphate <=> 5-Phospho-alpha-D-ribose 1-diphosphate. ATP + D-Ribose 5-phosphate <=> AMP + 5-Phospho-alpha-D-ribose 1-diphosphate (R01049, EC 2.7.6.1). Catalysed by ribose-phosphate pyrophosphokinase: CJU94_03360.
  D-Lysine <=> 6-Amino-2-oxohexanoate. D-Lysine + 2-Oxo acid <=> 6-Amino-2-oxohexanoate + D-Amino acid (R02851, EC 2.6.1.21). Catalysed by D-alanine transaminase: CJU94_04065.
  Delta1-Piperideine-2-carboxylate <=> L-Pipecolate. L-Pipecolate + NAD+ <=> Delta1-Piperideine-2-carboxylate + NADH + H+ (R02201, EC 1.5.1.1). Catalysed by 1-piperideine-2-carboxylate/1-pyrroline-2-carboxylate reductase [NAD(P)H]: CJU94_20935.
  L-Serine <=> O-Acetyl-L-serine. L-Serine + Acetyl-CoA <=> O-Acetyl-L-serine + CoA (R00586, EC 2.3.1.30). Catalysed by serine O-acetyltransferase: cysE (CJU94_12555), CJU94_17190, CJU94_21830, CJU94_26345, CJU94_32365.
  Hydrogen sulfide + O-Acetyl-L-serine <=> Acetate + L-Cysteine. O-Acetyl-L-serine + Hydrogen sulfide <=> L-Cysteine + Acetate (R00897, EC 2.5.1.47). Catalysed by cysteine synthase: CJU94_17180.
  L-Serine <=> 5,10-Methylenetetrahydromethanopterin. L-Serine + 5,6,7,8-Tetrahydromethanopterin <=> 5,10-Methylenetetrahydromethanopterin + Glycine + H2O (R09099, EC 2.1.2.1). Catalysed by glycine hydroxymethyltransferase: glyA.
  5,10-Methylenetetrahydromethanopterin <=> 5,10-Methenyltetrahydromethanopterin. 5,10-Methylenetetrahydromethanopterin + NADP+ <=> 5,10-Methenyltetrahydromethanopterin + NADPH (R08059, EC 1.5.1.-). Catalysed by methylene-tetrahydromethanopterin dehydrogenase: CJU94_31205.
  2-Phospho-D-glycerate <=> 3-Phospho-D-glycerate (R01518, EC 5.4.2.11). Catalysed by 2,3-bisphosphoglycerate-dependent phosphoglycerate mutase: gpmA (CJU94_03895), CJU94_23985; 2,3-bisphosphoglycerate-dependent phosphoglycerate mutase: CJU94_08220.
  alpha-D-Glucose 6-phosphate <=> beta-D-Fructose 6-phosphate (R02740, EC 5.3.1.9). Catalysed by glucose-6-phosphate isomerase: CJU94_15420.
  Toluate <=> cis-1,2-Dihydroxy-4-methylcyclohexa-3,5-diene-1-carboxylate. Toluate + Oxygen + NADPH + H+ <=> cis-1,2-Dihydroxy-4-methylcyclohexa-3,5-diene-1-carboxylate + NADP+ (R05291, EC 1.14.12.-). Catalysed by benzoate/toluate 1,2-dioxygenase subunit alpha: CJU94_35230, CJU94_37910; benzoate/toluate 1,2-dioxygenase subunit beta: benB; benzoate/toluate 1,2-dioxygenase reductase component: CJU94_35240.
  cis-1,2-Dihydroxy-4-methylcyclohexa-3,5-diene-1-carboxylate <=> 4-Methylcatechol. cis-1,2-Dihydroxy-4-methylcyclohexa-3,5-diene-1-carboxylate + NADP+ <=> 4-Methylcatechol + CO2 + NADPH + H+ (R05293, EC 1.3.1.67). Catalysed by dihydroxycyclohexadiene carboxylate dehydrogenase: benD.
  Homogentisate <=> 4-Maleylacetoacetate. Homogentisate + Oxygen <=> 4-Maleylacetoacetate (R02519, EC 1.13.11.5). Catalysed by homogentisate 1,2-dioxygenase: CJU94_02340.
  4-Maleylacetoacetate <=> 4-Fumarylacetoacetate (R03181, EC 5.2.1.2). Catalysed by maleylacetoacetate isomerase: maiA (CJU94_03680).
  Benzene-1,2,4-triol <=> 2-Maleylacetate. Benzene-1,2,4-triol + Oxygen <=> 2-Maleylacetate (R03891, EC 1.13.11.37). Catalysed by hydroxyquinol 1,2-dioxygenase: CJU94_26715.
  Benzene-1,2,4-triol <=> 3-Hydroxy-cis,cis-muconate. Benzene-1,2,4-triol + Oxygen <=> 3-Hydroxy-cis,cis-muconate (R04061, EC 1.13.11.37). Catalysed by hydroxyquinol 1,2-dioxygenase: CJU94_26715.
  2,5-Dihydroxybenzoate <=> Maleylpyruvate. 2,5-Dihydroxybenzoate + Oxygen <=> Maleylpyruvate (R02656, EC 1.13.11.4). Catalysed by gentisate 1,2-dioxygenase: CJU94_38615.
